One subsystem of Mada106 (Talon-Jost/SynCom), a genome-scale metabolic model of an organism or community that the file does not name: 6 reactions and 2 genes.

reaction | equation | compartment | EC | gene rule | PMID
L-Glutamate 5-semialdehyde:NAD+ oxidoreductase | H2O + NAD + L-Glutamate5-semialdehyde → 2 H+ + NADH + L-Glutamate | cytosol | 1.2.1.88, 1.5.1.12 | gnl_DSMZ_unitig_0_quiver_consensus_1032989_1034404 or gnl_DSMZ_unitig_0_quiver_consensus_942368_941142 | -
(S)-1-pyrroline-5-carboxylate:NAD+ oxidoreductase | 2 H2O + NAD + 1-Pyrroline-5-carboxylate → H+ + NADH + L-Glutamate | cytosol | 1.2.1.88, 1.5.1.12 | gnl_DSMZ_unitig_0_quiver_consensus_1032989_1034404 or gnl_DSMZ_unitig_0_quiver_consensus_942368_941142 | -
(S)-1-pyrroline-5-carboxylate:NADP+ oxidoreductase | 2 H2O + NADP + 1-Pyrroline-5-carboxylate → H+ + L-Glutamate + NADPH | cytosol | 1.2.1.88, 1.5.1.12 | gnl_DSMZ_unitig_0_quiver_consensus_1032989_1034404 or gnl_DSMZ_unitig_0_quiver_consensus_942368_941142 | -
L-1-Pyrroline-3-hydroxy-5-carboxylate:NAD+ oxidoreductase | 2 H2O + NAD + 3-Hydroxy-L-1-pyrroline-5-carboxylate ⇌ H+ + NADH + 4-Hydroxy-L-glutamate | cytosol | 1.2.1.88, 1.5.1.12 | gnl_DSMZ_unitig_0_quiver_consensus_1032989_1034404 or gnl_DSMZ_unitig_0_quiver_consensus_942368_941142 | -
L-1-Pyrroline-3-hydroxy-5-carboxylate:NADP+ oxidoreductase | 2 H2O + NADP + 3-Hydroxy-L-1-pyrroline-5-carboxylate ⇌ H+ + NADPH + 4-Hydroxy-L-glutamate | cytosol | 1.2.1.88, 1.5.1.12 | gnl_DSMZ_unitig_0_quiver_consensus_1032989_1034404 or gnl_DSMZ_unitig_0_quiver_consensus_942368_941142 | -
L-erythro-4-Hydroxyglutamate:NAD+ oxidoreductase | 2 H+ + NADH + 4-Hydroxy-L-glutamate ⇌ H2O + NAD + L-4-Hydroxyglutamatesemialdehyde | cytosol | 1.2.1.88, 1.5.1.12 | gnl_DSMZ_unitig_0_quiver_consensus_1032989_1034404 or gnl_DSMZ_unitig_0_quiver_consensus_942368_941142 | -

Subsystem: L-arginine degradation I (arginase pathway)